# De Novo Triacylglycerol Biosynthesis TG(20:1(11Z)/20:2(11Z,14Z)/24:1(15Z)) (SMP0091639, PW092660)

Organism: Rattus norvegicus
Category: Metabolic

## Description
A triglyceride (TG, triacylglycerol, TAG, or triacylglyceride) is an ester derived from glycerol and three fatty acids. Triglycerides are the main constituents of body fat in humans and other animals, as well as vegetable fat. They are also present in the blood to enable the bidirectional transference of adipose fat and blood glucose from the liver, and are a major component of human skin oils (Wikipedia). De novo biosynthesis of triglycerides is also known as the phosphatidic acid pathway, and it is mainly associated with the liver and adipose tissue. All membrane-localized enzymes are coloured dark green in the image. First, dihydroxyacetone phosphate (or glycerone phosphate) from glycolysis is used by the cytosolic enzyme glycerol-3-phosphate dehydrogenase [NAD(+)] to synthesize sn-glycerol 3-phosphate. Second, the mitochondrial outer membrane enzyme glycerol-3-phosphate acyltransferase esterifies an acyl-group to the sn-1 position of sn-glycerol 3-phosphate to form 1-acyl-sn-glycerol 3-phosphate (lysophosphatidic acid or LPA). The next three steps are localized to the endoplasmic reticulum membrane. The enzyme 1-acyl-sn-glycerol-3-phosphate acyltransferase converts LPA into phosphatidic acid (1,2-diacyl-sn-glycerol 3-phosphate) by esterifying an acyl-group to the sn-2 position of the glycerol backbone. Next, magnesium-dependent phosphatidate phosphatase catalyzes the conversion of phosphatidic acid into diacylglycerol. Last, the enzyme diacylglycerol O-acyltransferase synthesizes triacylglycerol from diacylglycerol and a fatty acyl-CoA.

## Steps
1. NADH + Dihydroxyacetone phosphate + Hydrogen Ion => NAD + Glycerol 3-phosphate; catalysed by Glycerol-3-phosphate dehydrogenase [NAD(+)], cytoplasmic (Gpd1l)
2. Gondoyl-CoA + Glycerol 3-phosphate => Coenzyme A + LPA(20:1(11Z)/0:0); catalysed by Glycerol-3-phosphate acyltransferase 2, mitochondrial (Gpat2)
3. Transport: LPA(20:1(11Z)/0:0) [Mitochondrial Outer Membrane] => LPA(20:1(11Z)/0:0) [Endoplasmic Reticulum Membrane]
4. LPA(20:1(11Z)/0:0) + Eicosadienoyl-CoA => Coenzyme A + PA(20:1(11Z)/20:2(11Z,14Z)); catalysed by 1-acylglycerol-3-phosphate O-acyltransferase 1
5. Water + PA(20:1(11Z)/20:2(11Z,14Z)) => DG(20:1(11Z)/20:2(11Z,14Z)/0:0) + Phosphate; catalysed by Lipin 2
6. Nervonoyl-CoA + DG(20:1(11Z)/20:2(11Z,14Z)/0:0) => Coenzyme A + TG(20:1(11Z)/20:2(11Z,14Z)/24:1(15Z)); catalysed by Diacylglycerol O-acyltransferase (Dgat1)

## Linked pathways
Glycolysis via Dihydroxyacetone phosphate

## Proteins
Glycerol-3-phosphate dehydrogenase [NAD(+)] (Gpd1l, D3ZAP9); Glycerol-3-phosphate acyltransferase 2, mitochondrial (Gpat2, D3ZI76); 1-acylglycerol-3-phosphate O-acyltransferase 1; Lipin 2; Diacylglycerol O-acyltransferase 1 (Dgat1, Q9ERM3)

## Metabolites
Coenzyme A; DG(20:1(11Z)/20:2(11Z,14Z)/0:0); Dihydroxyacetone phosphate; Eicosadienoyl-CoA; Glycerol 3-phosphate; Gondoyl-CoA; Hydrogen Ion; LPA(20:1(11Z)/0:0); NAD; NADH; Nervonoyl-CoA; PA(20:1(11Z)/20:2(11Z,14Z)); Phosphate; TG(20:1(11Z)/20:2(11Z,14Z)/24:1(15Z)); Water